One subsystem of output_orthofinder_from_IAI1 (PaulineGHG/aucomana), a genome-scale metabolic model of an organism or community that the file does not name: 3 reactions and 3 genes.

reaction | equation | compartment | EC | gene rule | PMID
aminomethyltransferase, tetrahydrofolate-dependent | glycine + H+ + a [glycine-cleavage complex H protein] N6-[(R)-lipoyl]-L-lysine <=> a [glycine-cleavage complex H protein] N6-aminomethyldihydrolipoyl-L-lysine + CO2 | cytosol | - | (SF2889) or (SF2891) | -
aminomethyltransferase, tetrahydrofolate-dependent | a [glycine-cleavage complex H protein] N6-aminomethyldihydrolipoyl-L-lysine + a tetrahydrofolate <=> a [glycine-cleavage complex H protein] N6-dihydrolipoyl-L-lysine + a 5,10-methylenetetrahydrofolate + ammonium | cytosol | - | (SF2889) or (SF2891) | -
lipoamide dehydrogenase, E3 component is part of three enzyme complexes | a [glycine-cleavage complex H protein] N6-dihydrolipoyl-L-lysine + NAD+ <=> a [glycine-cleavage complex H protein] N6-[(R)-lipoyl]-L-lysine + NADH + H+ | cytosol | - | (SF2889) or (SF2891) or (SF0113) | -

Subsystem: glycine biosynthesis II